One subsystem of B_xylanisolvens (behzadk/ParaGEM), a genome-scale metabolic model of an organism or community that the file does not name: 16 reactions and 14 genes.
The model file names no subsystems; reactions are grouped by the subsystem or pathway that their identifiers have in BiGG, VMH, KEGG or MetaCyc, so a group may be only a fragment of its pathway.

1. 3-deoxy -D-manno-octulosonic -acid 8-phosphate synthase, EC 2.5.1.55
   D-Arabinose 5-phosphate + H2O + Phosphoenolpyruvate => 3-Deoxy-D-manno-octulosonate 8-phosphate + Phosphate  (cytosol)
   Genes: EIY88002_1

2. 3-deoxy-manno-octulosonate-8-phosphatase, EC 3.1.3.45
   H2O + 3-Deoxy-D-manno-octulosonate 8-phosphate => 3-Deoxy-D-manno-2-octulosonate + Phosphate  (cytosol)
   Genes: EIY84339_1

3. 3-deoxy-manno-octulosonate cytidylyltransferase, EC 2.7.7.38
   CTP + 3-Deoxy-D-manno-2-octulosonate => CMP-3-deoxy-D-manno-octulosonate + Diphosphate  (cytosol)
   Genes: EIY86870_1

4. 3-deoxy-D-manno-octulosonic acid transferase, EC 2.4.99.12
   CMP-3-deoxy-D-manno-octulosonate + 2,3,2'3'-Tetrakis(beta-hydroxymyristoyl)-D-glucosaminyl-1,6-beta-D-glucosamine 1,4'-bisphosphate => CMP + H+ + KDO-lipid IV(A)  (cytosol)
   Genes: EIY86305_1

5. 3-deoxy-D-manno-octulosonic acid transferase, EC 2.4.99.13
   CMP-3-deoxy-D-manno-octulosonate + KDO-lipid IV(A) => CMP + H+ + KDO(2)-lipid IV(A)  (cytosol)
   Genes: EIY86305_1

6. Endotoxin Synthesis (lauroyl transferase), EC 2.3.1.241
   Dodecanoyl-ACP (n-C12:0ACP) + KDO(2)-lipid IV(A) => Acyl carrier protein + KDO(2)-lipid IV(A) with laurate  (cytosol)

7. UDP-N-acetylglucosamine acyltransferase, EC 2.3.1.129
   (R)-3-Hydroxytetradecanoyl-[acyl-carrier protein] + UDP-N-acetyl-D-glucosamine <=> Acyl carrier protein + UDP-3-O-(3-hydroxytetradecanoyl)-N-acetylglucosamine  (cytosol)
   Genes: EIY88369_1 or (EIY85300_1 and EIY88369_1)

8. UDP-3-O-acetylglucosamine deacetylase, EC 3.5.1.108
   H2O + UDP-3-O-(3-hydroxytetradecanoyl)-N-acetylglucosamine => Acetate + UDP-3-O-(3-hydroxytetradecanoyl)-D-glucosamine  (cytosol)
   Genes: EIY88370_1

9. UDP-3-O-(3-hydroxymyristoyl)glucosamine acyltransferase, EC 2.3.1.191
   (R)-3-Hydroxytetradecanoyl-[acyl-carrier protein] + UDP-3-O-(3-hydroxytetradecanoyl)-D-glucosamine => Acyl carrier protein + H+ + UDP-2,3-bis(3-hydroxytetradecanoyl)glucosamine  (cytosol)
   Genes: EIY88371_1

10. Lipid A disaccaride synthase, EC 2.4.1.182
   2,3-Bis(3-hydroxytetradecanoyl)-beta-D-glucosaminyl 1-phosphate + UDP-2,3-bis(3-hydroxytetradecanoyl)glucosamine => H+ + Lipid A Disaccharide + UDP  (cytosol)
   Genes: EIY88248_1

11. Tetraacyldisaccharide 4'kinase, EC 2.7.1.130
   ATP + Lipid A Disaccharide => ADP + H+ + 2,3,2'3'-Tetrakis(beta-hydroxymyristoyl)-D-glucosaminyl-1,6-beta-D-glucosamine 1,4'-bisphosphate  (cytosol)
   Genes: EIY83859_1

12. UDP-sugar hydrolase, EC 3.6.1.54
   H2O + UDP-2,3-bis(3-hydroxytetradecanoyl)glucosamine => 2 H+ + 2,3-Bis(3-hydroxytetradecanoyl)-beta-D-glucosaminyl 1-phosphate + UMP  (cytosol)
   Genes: EIY85595_1

13. Endotoxin Synthesis (myristoyl transferase), EC 2.3.1.243
   KDO(2)-lipid IV(A) with laurate + Myristoyl-ACP (n-C14:0ACP) => Acyl carrier protein + KDO(2)-lipid (A)  (cytosol)

14. Lipid A transport via ABC system (periplasm)
   ATP [cytosol] + H2O [cytosol] + KDO(2)-lipid (A) [cytosol] => ADP [cytosol] + H+ [cytosol] + Phosphate [cytosol] + KDO(2)-lipid (A) [periplasm]
   Genes: EIY85335_1 or EIY86490_1

15. Phosphoethanolamine transferase (c-C16:1)
   KDO(2)-lipid (A) + Phosphatidylethanolamine (dioctadec-11-enoyl, n-C18:1) => 1,2-Diacyl-sn-glycerol (dioctadec-11-enoyl, n-C18:1) + Phosphoethanolamine KDO(2)-lipid (A)  (periplasm)
   Genes: EIY84250_1

16. Phosphoethanolamine lipid A transport via vector (periplasm to extracellular)
   Phosphoethanolamine KDO(2)-lipid (A) [periplasm] => Phosphoethanolamine KDO(2)-lipid (A) [extracellular space]

Genes: EIY86870_1, EIY84339_1, EIY88002_1, EIY85335_1, EIY86490_1, EIY88248_1, EIY86305_1, EIY84250_1, EIY83859_1, EIY88371_1, EIY88369_1, EIY85300_1, EIY88370_1, EIY85595_1

Subsystem: Lipopolysaccharide Biosynthesis / Recycling